One subsystem of ModelinRefCondition_cys_L_c (bgoli/cbmpy-dev), a genome-scale metabolic model of an organism or community that the file does not name: 5 reactions.
The model file names no subsystems; reactions are grouped by the subsystem or pathway that their identifiers have in BiGG, VMH, KEGG or MetaCyc, so a group may be only a fragment of its pathway.

- 4-Hydroxy-2-oxoglutarate <=> Pyruvate + Glyoxylate in the cytosol. 2-dehydro-3-deoxy-phosphogluconate aldolase (EC 4.1.3.16, 4.1.3.42), no gene assigned.
- Glyoxylate + L-Serine <=> Glycine + Hydroxypyruvate in the cytosol. serine-glyoxilate aminotransferase (EC 2.6.1.45), no gene assigned.
- O2 + H2O + Glyoxylate <=> H+ + Hydrogen peroxide + Oxalate in the cytosol. glyoxylate dehydrogenase (EC 1.2.3.5), no gene assigned.
- O2 + Glycolate => Hydrogen peroxide + Glyoxylate in the cytosol. Glycolate oxidase (EC 1.1.3.15), no gene assigned.
- 2 Ferricytochrome c6 [periplasm] + Formate [cytosol] => H+ [cytosol] + CO2 [cytosol] + 2 Ferrocytochrome c6 [periplasm]. Formate Dehydrogenase (ferrocytochrome c6) (periplasm), no gene assigned.

Subsystem: Glyoxylate and dicarboxylate metabolism